A KEGG organism pathway
Organism: Pseudoalteromonas sp. MM1 (Prokaryotes > Bacteria > other Gammaproteobacteria > Pseudoalteromonas)
Derived from the reference map by orthology, which does not show that the pathway is active here.

Genes:
fliE (PspMM1_23460): flagellar hook-basal body complex protein FliE [K02408]
fliF (PspMM1_23450): flagellar M-ring protein [K02409]
fliG (PspMM1_23440): flagellar motor switch protein FliG [K02410]
fliH (PspMM1_23430): flagellar assembly protein FliH [K02411]
fliI (PspMM1_23420): flagellum-specific ATP synthase [K02412; EC 7.4.2.8]
PspMM1_23410: hypothetical protein [K02413]
PspMM1_23400: hypothetical protein [K02414]
PspMM1_07950: flagellar basal body-associated protein FliL [K02415]
fliL (PspMM1_23390): flagellar basal body-associated protein FliL [K02415]
fliM (PspMM1_23380): flagellar motor switch protein FliM [K02416]
fliN (PspMM1_23370): flagellar motor switch protein FliN [K02417]
PspMM1_23360: hypothetical protein [K02418]
fliP (PspMM1_23350): flagellar biosynthetic protein FliP [K02419]
fliQ (PspMM1_23340): flagellar export apparatus protein FliQ [K02420]
fliR (PspMM1_23330): flagellar biosynthetic protein FliR [K02421]
flhA (PspMM1_23310): flagellar biosynthesis protein FlhA [K02400]
flhB (PspMM1_23320): flagellar biosynthesis protein FlhB [K02401]
flgA (PspMM1_23700): flagellar basal body P-ring biosynthesis protein FlgA [K02386]
flgB (PspMM1_23670): flagellar basal body rod protein FlgB [K02387]
flgC (PspMM1_23660): flagellar basal-body rod protein FlgC [K02388]
PspMM1_23650: basal-body rod modification protein FlgD [K02389]
flgE (PspMM1_23640): flagellar hook protein FlgE [K02390]
flgF (PspMM1_23630): flagellar basal-body rod protein FlgF [K02391]
PspMM1_23620: flagellar basal-body rod protein FlgG [K02392]
flgH (PspMM1_23610): flagellar L-ring protein [K02393]
flgI (PspMM1_23600): flagellar P-ring protein [K02394]
flgJ (PspMM1_23590): peptidoglycan hydrolase FlgJ [K02395]
flgK (PspMM1_23580): flagellar hook protein FlgK [K02396]
flgL (PspMM1_23570): flagellar hook-associated protein 3 [K02397]
flgP (PspMM1_23800): hypothetical protein [K09860]
motX (PspMM1_29170): sodium-type polar flagellar protein MotX [K21217]
motY (PspMM1_22560): smf-dependent flagellar motor protein MotY [K21218]
fliC_1 (PspMM1_23550): B-type flagellin [K02406]
fliC_2 (PspMM1_23560): B-type flagellin [K02406]
PspMM1_23530: flagellar hook-associated protein 2 [K02407]
fliS (PspMM1_23510): flagellar protein FliS [K02422]
PspMM1_07660: flagellar motor protein PomA [K02556]
motC (PspMM1_23230): flagellar motor protein [K02556]
pomB (PspMM1_07670): flagellar motor protein MotB [K02557]
PspMM1_23220: cell envelope biogenesis protein OmpA [K02557]
PspMM1_23710: hypothetical protein [K02398]
PspMM1_23720: hypothetical protein [K02399]
rpoD (PspMM1_28420): RNA polymerase sigma factor RpoD [K03086]
flrA (PspMM1_23500): sigma-54-dependent Fis family transcriptional regulator [K10941]
rpoN (PspMM1_27490): RNA polymerase sigma-54 factor [K03092]
flrC (PspMM1_23470): sigma-54-dependent Fis family transcriptional regulator [K10943]
fliA (PspMM1_23280): RNA polymerase sigma factor FliA [K02405]

This pathway is Flagellar assembly - Pseudoalteromonas sp. MM1.
KEGG pathway psmm02040
Class: Cellular Processes > Cell motility
